One subsystem of 260223_iJN1463_updated_6 (AzizBenA/iJN1463_plastic_producer), a genome-scale metabolic model of Pseudomonas putida KT2440: 14 reactions and 7 genes.
The model file names no subsystems; reactions are grouped by the subsystem or pathway that their identifiers have in BiGG, VMH, KEGG or MetaCyc, so a group may be only a fragment of its pathway.

reaction | equation | compartment | EC | gene rule | PMID
Galactosyltransferase  LPS core synthesis   galactosyl  1 3Hep1  heptosyl  1 3  heptosyl  1 5  kdo2 lipidA | Heptosyl heptosyl kdo2 lipidA from pseudomonas + UDPgalactose => Galactosyl heptosyl heptosyl kdo2 lipidA + H+ + UDP | cytosol | - | waaG [PP_0343] | -
Glucosyltransferase  LPS core synthesis   glycosyl  1  4  galactosyl  1 3Hep1  heptosyl  1 3  heptosyl  1 5  kdo2 lipidA | Galactosyl heptosyl heptosyl kdo2 lipidA + UDPglucose => Glucosyl 1 4 galactosyl 1 3 heptosyl 1 3 heptosyl 1 5 kdo2 lipidA + H+ + UDP | cytosol | - | PP_4943 | -
LPS heptose kinase I  P putida LPS core synthesis | ATP + Heptosyl heptosyl kdo2 lipidA from pseudomonas => ADP + H+ + Heptosyl 1 3 phospho 4 heptosyl 1 5 kdo2 lipidA | cytosol | - | waaP [PP_0344] | -
LPS heptose kinase II  Pputida LPS core synthesis | ATP + Heptosyl 1 3 phospho 4 heptosyl 1 5 kdo2 lipidA => ADP + H+ + Heptosyl 1 3 biphospho 2 4 heptosyl 1 5 kdo2 lipidA | cytosol | - | PP_0346 or PP_0345 | -
Phosphoethanolamine transferase  c C161 | Heptosyl 1 3 biphospho 2 4 heptosyl 1 5 kdo2 lipidA + Phosphatidylethanolamine (dihexadec-9enoyl, n-C16:1) => 1,2-Diacyl-sn-glycerol (dihexadec-9-enoyl, n-C16:1) + Heptosyl 1 3 ethanolaminephosphate 2 phospho 4 heptosyl 1 5 kdo2 lipidA | cytosol | - | - | -
LPS heptose kinase III  Pputida LPS core synthesis | ATP + Heptosyl 1 3 ethanolaminephosphate 2 phospho 4 heptosyl 1 5 kdo2 lipidA => ADP + H+ + Phospho 6 heptosyl 1 3 ethanolaminephosphate 2 phospho 4 heptosyl 1 5 kdo2 lipidA | cytosol | - | PP_0345 or PP_0346 | -
LPS heptose carbamoyltransferase  LPS core P putida synthesis | Carbamoyl phosphate + Phospho 6 heptosyl 1 3 ethanolaminephosphate 2 phospho 4 heptosyl 1 5 kdo2 lipidA => H+ + Carbamyl 7 phospho 6 heptosyl 1 3 ethanolaminephosphate 2 phospho 4 heptosyl 1 5 kdo2 lipidA + Phosphate | cytosol | - | PP_4944 | -
Galactosyltransferase  LPS core synthesis   galactosyl  1 3Hep1  heptosyl  1 3  heptosyl  1 5  kdo2 lipidA | Carbamyl 7 phospho 6 heptosyl 1 3 ethanolaminephosphate 2 phospho 4 heptosyl 1 5 kdo2 lipidA + UDPgalactose => Galactosyl 1 3 LPS inner core kt + H+ + UDP | cytosol | - | waaG [PP_0343] | -
Glucosyltransferase  LPS core synthesis   glycosyl  1  4  galactosyl  1 3Hep1  heptosyl  1 3  heptosyl  1 5  kdo2 lipidA | Galactosyl 1 3 LPS inner core kt + UDPglucose => Glucosyl 1 4 galactosyl 1 3 LPS iner core kt + H+ + UDP | cytosol | - | PP_4943 | -
LPS alanyltransferase  LPS core Pputida synthesis | L-Alanyl-tRNA(Ala) + Glucosyl 1 4 galactosyl 1 3 LPS iner core kt => Glucosyl 1 4 alanyl 2 galactosyl 1 3Hep1 heptosyl 1 3 heptosyl 1 5 kdo2 lipidA + TRNA(Ala) | cytosol | - | - | -
Glycosyltransferase III  LPS core synthesis   glucosyl  1  3 glucosyl  1  4  alanyl   2  galactosyl  1 3Hep1  heptosyl  1 3  heptosyl  1 5  kdo2 lipidA | Glucosyl 1 4 alanyl 2 galactosyl 1 3Hep1 heptosyl 1 3 heptosyl 1 5 kdo2 lipidA + UDPglucose => Glucosyl 1 3 glucosyl 1 4 alanyl 2 galactosyl 1 3Hep1 heptosyl 1 3 heptosyl 1 5 kdo2 lipidA + H+ + UDP | cytosol | - | - | -
Glycosyltransferase IV  LPS core synthesis   glucosyl  1  6  glucosyl  1  3 glucosyl  1  4  alanyl   2  galactosyl  1 3Hep1  heptosyl  1 3  heptosyl  1 5  kdo2 lipidA | Glucosyl 1 3 glucosyl 1 4 alanyl 2 galactosyl 1 3Hep1 heptosyl 1 3 heptosyl 1 5 kdo2 lipidA + UDPglucose => H+ + Lipopolysaccharide core Pputida + UDP | cytosol | - | - | -
Core oligosaccharide lipid A transport via ABC system  periplasm | ATP [cytosol] + H2O [cytosol] + Lipopolysaccharide core Pputida [cytosol] => ADP [cytosol] + H+ [cytosol] + Lipopolysaccharide core Pputida [periplasm] + Phosphate [cytosol] | several | - | msbA [PP_4935] | -
Phosphoethanolamine transferase  c C181 | Heptosyl 1 3 biphospho 2 4 heptosyl 1 5 kdo2 lipidA + Phosphatidylethanolamine (dioctadec-11-enoyl, n-C18:1) => 1,2-Diacyl-sn-glycerol (dioctadec-11-enoyl, n-C18:1) + Heptosyl 1 3 ethanolaminephosphate 2 phospho 4 heptosyl 1 5 kdo2 lipidA | cytosol | - | - | -

Subsystem: Cell Envelope Biosynthesis, LPS Biosynthesis